Cardiolipin Biosynthesis CL(11:0/i-14:0/a-17:0/20:0) (SMP0262115)

Organism: Mus musculus
Category: Metabolite Pathway / Metabolic

Description
Cardiolipin (CL) is an important component of the inner mitochondrial membrane where it constitutes about 20% of the total lipid composition. It is essential for the optimal function of numerous enzymes that are involved in mitochondrial energy metabolism (Wikipedia). Cardiolipin biosynthesis occurs mainly in the mitochondria, but there also exists an alternative synthesis route for CDP-diacylglycerol that takes place in the endoplasmic reticulum. This second route may supplement this pathway. All membrane-localized enzymes are coloured dark green in the image. First, dihydroxyacetone phosphate (or glycerone phosphate) from glycolysis is used by the cytosolic enzyme glycerol-3-phosphate dehydrogenase [NAD(+)] to synthesize sn-glycerol 3-phosphate. Second, the mitochondrial outer membrane enzyme glycerol-3-phosphate acyltransferase esterifies an acyl-group to the sn-1 position of sn-glycerol 3-phosphate to form 1-acyl-sn-glycerol 3-phosphate (lysophosphatidic acid or LPA). Third, the enzyme 1-acyl-sn-glycerol-3-phosphate acyltransferase converts LPA into phosphatidic acid (PA or 1,2-diacyl-sn-glycerol 3-phosphate) by esterifying an acyl-group to the sn-2 position of the glycerol backbone. PA is then transferred to the inner mitochondrial membrane to continue cardiolipin synthesis. Fourth, magnesium-dependent phosphatidate cytidylyltransferase catalyzes the conversion of PA into CDP-diacylglycerol. Fifth, CDP-diacylglycerol--glycerol-3-phosphate 3-phosphatidyltransferase synthesizes phosphatidylglycerophosphate (PGP). Sixth, phosphatidylglycerophosphatase and protein-tyrosine phosphatase dephosphorylates PGP to form phosphatidylglycerol (PG). Last, cardiolipin synthase catalyzes the synthesis of cardiolipin by transferring a phosphatidyl group from a second CDP-diacylglycerol to PG. It requires a divalent metal cation cofactor.

References
PMID 3027100, PMID 3755721, PMID 3015943, PMID 1721057, PMID 16682971, PMID 16141072